One subsystem of Path2Models BMID000000140826, a genome-scale metabolic model of Halothiobacillus neapolitanus (strain ATCC 23641 / c2): 23 reactions and 23 genes.
The model assigns no subsystems; reactions are grouped by the KEGG pathway of their KEGG reaction, so a group may be only a fragment of its pathway. Arrows are two-way because the pipeline did not curate directions.

1. CDP-diacylglycerol:L-serine 3-phosphatidyltransferase, EC 2.7.8.8
   H(+) + CMP + 3-sn-phosphatidyl-L-serine ⇌ a CDP-diacylglycerol + L-serine  (intracellular)
   Genes: Hneap_1899 or MetaCyc_GIVV_1945_MONOMER

2. CTP:phosphatidate cytidyltransferase, EC 2.7.7.41
   H(+) + diphosphate(3-) + a CDP-diacylglycerol ⇌ H(+) + a 1,2-diacylglycerol-3-phosphate + CTP(3-)  (intracellular)
   Genes: Hneap_1449 or MetaCyc_GIVV_1494_MONOMER

3. acyl-CoA:1-acyl-sn-glycerol-3-phosphate 2-O-acyltransferase, EC 2.3.1.51
   a 1,2-diacylglycerol-3-phosphate + CoA ⇌ 1-acyl-sn-glycerol 3-phosphate + acyl-CoA  (intracellular)
   Genes: Hneap_1080 or Hneap_2052

4. acyl-CoA:sn-glycerol-3-phosphate 1-O-acyltransferase, EC 2.3.1.15
   CoA + 1-acyl-sn-glycerol 3-phosphate ⇌ acyl-CoA + sn-glycerol 3-phosphate(2-)  (intracellular)
   Genes: Hneap_1807 or Hneap_1883 or MetaCyc_GIVV_1929_MONOMER

5. sn-Glycerol-3-phosphate:NAD+ 2-oxidoreductase, EC 1.1.1.261, 1.1.1.8, 1.1.1.94
   H(+) + NADH(2-) + glycerone phosphate ⇌ sn-glycerol 3-phosphate(2-) + NAD(+)  (intracellular)
   Genes: Hneap_2345

6. sn-Glycerol-3-phosphate:NADP+ 2-oxidoreductase, EC 1.1.1.261, 1.1.1.94
   H(+) + NADPH + glycerone phosphate ⇌ NADP(+) + sn-glycerol 3-phosphate(2-)  (intracellular)
   Genes: Hneap_2345 or MetaCyc_GIVV_2397_MONOMER

7. Phosphatidylglycerophosphate phosphohydrolase, EC 3.1.3.27
   H2O + 3-(3-sn-phosphatidyl)-sn-glycerol 1-phosphate ⇌ sn-glycerol 3-phosphate(2-) + phosphate  (intracellular)
   Genes: Hneap_0606 or MetaCyc_GIVV_629_MONOMER

8. CDP-diacylglycerol:sn-glycerol-3-phosphate 3-phosphatidyltransferase, EC 2.7.8.5
   H(+) + CMP + 3-(3-sn-phosphatidyl)-sn-glycerol 1-phosphate ⇌ a CDP-diacylglycerol + sn-glycerol 3-phosphate(2-)  (intracellular)
   Genes: Hneap_1081 or MetaCyc_GIVV_1116_MONOMER

9. CDP-diacylglycerol:phosphatidylglycerol 3-phosphatidyltransferase, EC 2.7.8.-, 2.7.8.5
   H(+) + CMP + a cardiolipin ⇌ a CDP-diacylglycerol + sn-glycerol 3-phosphate(2-)  (intracellular)
   Genes: Hneap_0464

10. R07390, EC 2.7.8.-
   alditol + a cardiolipin ⇌ 2 sn-glycerol 3-phosphate(2-)  (intracellular)
   Genes: Hneap_0464

11. ATP:1,2-diacylglycerol 3-phosphotransferase, EC 2.7.1.107
   H(+) + a 1,2-diacylglycerol-3-phosphate + ADP ⇌ ATP + 1,2-diacyl-sn-glycerol  (intracellular)
   Genes: Hneap_1251 or MetaCyc_GIVV_1293_MONOMER

12. 1,2-diacyl-sn-glycerol 3-phosphate phosphohydrolase, EC 3.1.3.4, 3.1.3.81
   1,2-diacyl-sn-glycerol + phosphate ⇌ a 1,2-diacylglycerol-3-phosphate + H2O  (intracellular)
   Genes: Hneap_1251

13. CTP:1,2-diacyl-sn-glycerol 3-phosphotransferase, EC 2.7.1.174
   H(+) + a 1,2-diacylglycerol-3-phosphate + CDP ⇌ 1,2-diacyl-sn-glycerol + CTP(3-)  (intracellular)
   Genes: Hneap_1251

14. L-1-phosphatidylethanolamine:L-serine phosphatidyltransferase, EC 2.7.8.29
   ethanolamine + 3-sn-phosphatidyl-L-serine ⇌ sn-glycero-3-phosphoethanolamine zwitterion + L-serine  (intracellular)
   Genes: Hneap_0598

15. Phosphatidylethanolamine 2-acylhydrolase, EC 3.1.1.4
   H2O + sn-glycero-3-phosphoethanolamine zwitterion ⇌ H(+) + fatty acid anion + 1-acyl-sn-glycero-3-phosphoethanolamine  (intracellular)
   Genes: Hneap_1437 or MetaCyc_GIVV_1482_MONOMER

16. Phosphatidylcholine 1-acylhydrolase, EC 3.1.1.32
   H(+) + 2-acylglycerophosphocholine + fatty acid anion ⇌ H(+) + a 1,2-diacyl-sn-glycero-3-phosphocholine + H2O  (intracellular)
   Genes: Hneap_1437

17. Phosphatidylcholine 2-acylhydrolase, EC 3.1.1.4
   H(+) + fatty acid anion + 1-acylglycerophosphocholine ⇌ H(+) + a 1,2-diacyl-sn-glycero-3-phosphocholine + H2O  (intracellular)
   Genes: Hneap_1437 or MetaCyc_GIVV_1482_MONOMER

18. S-Adenosyl-L-methionine:phosphatidyl-N-dimethylethanolamine N-methyltransferase, EC 2.1.1.16, 2.1.1.71
   H(+) + a 1,2-diacyl-sn-glycero-3-phosphocholine + S-adenosyl-L-homocysteine ⇌ S-adenosyl-L-methionine + phosphatidyl-N,N-dimethylethanolamine  (intracellular)

19. S-Adenosyl-L-methionine:phosphatidyl-N-methylethanolamine N-methyltransferase, EC 2.1.1.16, 2.1.1.71
   H(+) + S-adenosyl-L-homocysteine + phosphatidyl-N,N-dimethylethanolamine ⇌ S-adenosyl-L-methionine + phosphatidyl-N-methylethanolamine  (intracellular)

20. S-Adenosyl-L-methionine:phosphatidylethanolamine N-methyltransferase, EC 2.1.1.17
   H(+) + S-adenosyl-L-homocysteine + phosphatidyl-N-methylethanolamine ⇌ S-adenosyl-L-methionine + sn-glycero-3-phosphoethanolamine zwitterion  (intracellular)
   Genes: MetaCyc_GIVV_595_MONOMER

21. Phosphatidylethanolamine 1-acylhydrolase, EC 3.1.1.32
   H2O + sn-glycero-3-phosphoethanolamine zwitterion ⇌ H(+) + fatty acid anion + 2-acyl-sn-glycero-3-phosphoethanolamine  (intracellular)
   Genes: Hneap_1437

22. Phosphatidylserine 1-acylhydrolase, EC 3.1.1.32
   H2O + 3-sn-phosphatidyl-L-serine ⇌ 2-acyl-sn-glycero-3-phosphoserine + fatty acid anion  (intracellular)
   Genes: Hneap_1437

23. Phsophatidyl-L-serine carboxy-lyase, EC 4.1.1.65
   H(+) + 3-sn-phosphatidyl-L-serine ⇌ CO(2) + sn-glycero-3-phosphoethanolamine zwitterion  (intracellular)
   Genes: Hneap_0598 or MetaCyc_GIVV_621_MONOMER

Subsystem: Glycerophospholipid metabolism